KBase model GCF_000092365.1: Transport
Organism: Arcanobacterium haemolyticum DSM 20595
57 reactions and 43 genes.
The model file names no subsystems; reactions are grouped by the subsystem or pathway that their identifiers have in BiGG, VMH, KEGG or MetaCyc, so a group may be only a fragment of its pathway.

reaction | equation | compartment | EC | gene rule | PMID
Transport of dicarboxylates, extracellular | H+ [extracellular space] + Fumarate [extracellular space] <-> H+ [cytosol] + Fumarate [cytosol] | several | 2.A.56.-.- | ARCH_RS05150 | -
Transport of succinate, extracellular | Succinate [extracellular space] + H+ [extracellular space] <-> Succinate [cytosol] + H+ [cytosol] | several | 2.A.56.-.- | ARCH_RS05150 | -
L-methionine R-oxide transport via ABC system | H2O [cytosol] + ATP [cytosol] + L-methionine R-oxide [extracellular space] -> ADP [cytosol] + Phosphate [cytosol] + H+ [cytosol] + L-methionine R-oxide [cytosol] | several | - | ARCH_RS05125 and ARCH_RS05130 | -
Lead (Pb+2) ABC transporter | H2O [cytosol] + ATP [cytosol] + Pb [cytosol] -> ADP [cytosol] + Phosphate [cytosol] + H+ [cytosol] + Pb [extracellular space] | several | - | ARCH_RS00675 | -
glycine transport in/out via proton symport | Glycine [extracellular space] + H+ [extracellular space] <-> Glycine [cytosol] + H+ [cytosol] | several | 2.A.3.1.- | ARCH_RS02995 | -
oligopeptide-transporting ATPase | H2O [cytosol] + ATP [cytosol] + L-alanylglycine [extracellular space] -> ADP [cytosol] + Phosphate [cytosol] + H+ [cytosol] + L-alanylglycine [cytosol] | several | 3.6.3.23, 3.A.1.5.- | ARCH_RS04895 or (ARCH_RS07250 and ARCH_RS00280) or (ARCH_RS00285 and ARCH_RS07245) or (ARCH_RS00270 and ARCH_RS07240) | -
Dipeptide transport via ABC system (ala-thr) | H2O [cytosol] + ATP [cytosol] + ala-L-Thr-L [extracellular space] -> ADP [cytosol] + Phosphate [cytosol] + H+ [cytosol] + ala-L-Thr-L [cytosol] | several | 3.A.1.5.- | ARCH_RS04895 or (ARCH_RS07250 and ARCH_RS00280) or (ARCH_RS00285 and ARCH_RS07245) or (ARCH_RS00270 and ARCH_RS07240) | -
phosphate ABC transporter permease protein | PPi [cytosol] + H+ [cytosol] -> PPi [extracellular space] + H+ [extracellular space] | several | - | ARCH_RS01135 | -
Dipeptide transport via ABC system (ala-glu) | H2O [cytosol] + ATP [cytosol] + ala-L-glu-L [extracellular space] -> ADP [cytosol] + Phosphate [cytosol] + H+ [cytosol] + ala-L-glu-L [cytosol] | several | 3.A.1.5.- | ARCH_RS04895 or (ARCH_RS07250 and ARCH_RS00280) or (ARCH_RS00285 and ARCH_RS07245) or (ARCH_RS00270 and ARCH_RS07240) | -
salicin transport via PEP:Pyr PTS | Phosphoenolpyruvate [cytosol] + Salicin [extracellular space] <-> Pyruvate [cytosol] + Salicin-6P [cytosol] | several | - | ARCH_RS07325 and ARCH_RS07335 | -
glycerol-3-phosphate transport in via proton symport | H+ [extracellular space] + Glycerol-3-phosphate [extracellular space] <-> H+ [cytosol] + Glycerol-3-phosphate [cytosol] | several | - | ARCH_RS05730 and ARCH_RS08895 | -
Branched chain amino acid:H+ symporter (Leucine) | H+ [extracellular space] + L-Leucine [extracellular space] <-> H+ [cytosol] + L-Leucine [cytosol] | several | - | ARCH_RS05860 and ARCH_RS05855 and ARCH_RS05865 | -
oligopeptide-transporting ATPase | H2O [cytosol] + ATP [cytosol] + Cys-Gly [extracellular space] -> ADP [cytosol] + Phosphate [cytosol] + H+ [cytosol] + Cys-Gly [cytosol] | several | 3.6.3.23, 3.A.1.5.- | ARCH_RS04895 or (ARCH_RS07250 and ARCH_RS00280) or (ARCH_RS00285 and ARCH_RS07245) or (ARCH_RS00270 and ARCH_RS07240) | -
oligopeptide-transporting ATPase | H2O [cytosol] + ATP [cytosol] + Gly-Met [extracellular space] -> ADP [cytosol] + Phosphate [cytosol] + H+ [cytosol] + Gly-Met [cytosol] | several | 3.6.3.23, 3.A.1.5.- | ARCH_RS04895 or (ARCH_RS07250 and ARCH_RS00280) or (ARCH_RS00285 and ARCH_RS07245) or (ARCH_RS00270 and ARCH_RS07240) | -
cytochrome oxidase bo3 (ubiquinol-8: 2.5 protons) | 0.5 O2 [cytosol] + 2.5 H+ [cytosol] + Ubiquinol-8 [cytosol] -> H2O [cytosol] + 2.5 H+ [extracellular space] + Ubiquinone-8 [cytosol] | several | - | (ARCH_RS05440 and ARCH_RS05435) or ARCH_RS06695 or (ARCH_RS05450 and ARCH_RS02815 and ARCH_RS05445) | -
oligopeptide-transporting ATPase | H2O [cytosol] + ATP [cytosol] + ala-L-asp-L [extracellular space] -> ADP [cytosol] + Phosphate [cytosol] + H+ [cytosol] + ala-L-asp-L [cytosol] | several | 3.6.3.23, 3.A.1.5.- | ARCH_RS04895 or (ARCH_RS07250 and ARCH_RS00280) or (ARCH_RS00285 and ARCH_RS07245) or (ARCH_RS00270 and ARCH_RS07240) | -
Branched chain amino acid:H+ symporter (Isoleucine) | H+ [extracellular space] + L-Isoleucine [extracellular space] <-> H+ [cytosol] + L-Isoleucine [cytosol] | several | - | ARCH_RS05860 and ARCH_RS05855 and ARCH_RS05865 | -
Gly-Phe ABC transporters | H2O [cytosol] + ATP [cytosol] + Gly-Phe [extracellular space] -> ADP [cytosol] + Phosphate [cytosol] + H+ [cytosol] + Gly-Phe [cytosol] | several | 3.A.1.5.- | ARCH_RS04895 or (ARCH_RS07250 and ARCH_RS00280) or (ARCH_RS00285 and ARCH_RS07245) or (ARCH_RS00270 and ARCH_RS07240) | -
D-serine transport via proton symport | H+ [extracellular space] + D-Serine [extracellular space] <-> H+ [cytosol] + D-Serine [cytosol] | several | 2.A.3.1.- | ARCH_RS02995 | -
SERt2 | L-Serine [extracellular space] + H+ [extracellular space] <-> L-Serine [cytosol] + H+ [cytosol] | several | 2.A.42.-.- | ARCH_RS02995 | -
Gly-Cys ABC transporters | H2O [cytosol] + ATP [cytosol] + Gly-Cys [extracellular space] -> ADP [cytosol] + Phosphate [cytosol] + H+ [cytosol] + Gly-Cys [cytosol] | several | 3.A.1.5.- | ARCH_RS04895 or (ARCH_RS07250 and ARCH_RS00280) or (ARCH_RS00285 and ARCH_RS07245) or (ARCH_RS00270 and ARCH_RS07240) | -
Xanthine ion-coupled transport | H+ [extracellular space] + XAN [extracellular space] <-> H+ [cytosol] + XAN [cytosol] | several | 2.A.40.-.- | ARCH_RS08395 | -
oligopeptide-transporting ATPase | H2O [cytosol] + ATP [cytosol] + Gly-Gln [extracellular space] -> ADP [cytosol] + Phosphate [cytosol] + H+ [cytosol] + Gly-Gln [cytosol] | several | 3.6.3.23, 3.A.1.5.- | ARCH_RS04895 or (ARCH_RS07250 and ARCH_RS00280) or (ARCH_RS00285 and ARCH_RS07245) or (ARCH_RS00270 and ARCH_RS07240) | -
allantoin transport in via proton symport | H+ [extracellular space] + Allantoin [extracellular space] <-> H+ [cytosol] + Allantoin [cytosol] | several | - | ARCH_RS08390 | -
iron (III) dicitrate transport via ABC system | H2O [cytosol] + ATP [cytosol] + 2 Citrate [extracellular space] + fe3 [extracellular space] -> ADP [cytosol] + Phosphate [cytosol] + H+ [cytosol] + 2 Citrate [cytosol] + fe3 [cytosol] | several | - | ARCH_RS03765 or ARCH_RS03755 | -
D-alanine transport via proton symport | H+ [extracellular space] + D-Alanine [extracellular space] <-> H+ [cytosol] + D-Alanine [cytosol] | several | 2.A.3.1.- | ARCH_RS02995 or ARCH_RS02995 | -
cytosine transport in via proton symport | H+ [extracellular space] + Cytosine [extracellular space] <-> H+ [cytosol] + Cytosine [cytosol] | several | - | ARCH_RS08390 | -
Mg2+-importing ATPase | H2O [cytosol] + ATP [cytosol] + Mg [extracellular space] -> ADP [cytosol] + Phosphate [cytosol] + H+ [cytosol] + Mg [cytosol] | several | 3.6.3.2, 7.2.2.m | - | -
Thiamine transporter | H+ [extracellular space] + Thiamin [extracellular space] <-> H+ [cytosol] + Thiamin [cytosol] | several | - | ARCH_RS08390 | -
Inorganic phosphate transporter | Phosphate [cytosol] + H+ [cytosol] -> Phosphate [extracellular space] + H+ [extracellular space] | several | 2.A.20.-.- | ARCH_RS01135 | -
Gly-Try ABC transporters | H2O [cytosol] + ATP [cytosol] + Gly-Tyr [extracellular space] -> ADP [cytosol] + Phosphate [cytosol] + H+ [cytosol] + Gly-Tyr [cytosol] | several | 3.A.1.5.- | ARCH_RS04895 or (ARCH_RS07250 and ARCH_RS00280) or (ARCH_RS00285 and ARCH_RS07245) or (ARCH_RS00270 and ARCH_RS07240) | -
Proton sodium antiport | H+ [cytosol] + Na+ [extracellular space] <-> H+ [extracellular space] + Na+ [cytosol] | several | - | ARCH_RS02170 | -
L-methionine S-oxide transport via ABC system | H2O [cytosol] + ATP [cytosol] + L-Methionine S-oxide [extracellular space] -> ADP [cytosol] + Phosphate [cytosol] + H+ [cytosol] + L-Methionine S-oxide [cytosol] | several | - | ARCH_RS05125 and ARCH_RS05130 | -
oligopeptide-transporting ATPase | H2O [cytosol] + ATP [cytosol] + Ala-Leu [extracellular space] -> ADP [cytosol] + Phosphate [cytosol] + H+ [cytosol] + Ala-Leu [cytosol] | several | 3.6.3.23, 3.A.1.5.- | ARCH_RS04895 or (ARCH_RS07250 and ARCH_RS00280) or (ARCH_RS00285 and ARCH_RS07245) or (ARCH_RS00270 and ARCH_RS07240) | -
glucose/mannose:H+ permease | D-Glucose [extracellular space] + H+ [cytosol] + D-Mannose [cytosol] <-> D-Glucose [cytosol] + H+ [extracellular space] + D-Mannose [extracellular space] | several | - | ARCH_RS08885 | -
oligopeptide-transporting ATPase | H2O [cytosol] + ATP [cytosol] + gly-asp-L [extracellular space] -> ADP [cytosol] + Phosphate [cytosol] + H+ [cytosol] + gly-asp-L [cytosol] | several | 3.6.3.23 | ARCH_RS04895 or (ARCH_RS07250 and ARCH_RS00280) or (ARCH_RS00285 and ARCH_RS07245) or (ARCH_RS00270 and ARCH_RS07240) | -
Fe(III)dicitrate-ABC transport | H2O [cytosol] + ATP [cytosol] + Fe(III)dicitrate [extracellular space] -> ADP [cytosol] + Phosphate [cytosol] + H+ [cytosol] + Fe(III)dicitrate [cytosol] | several | 3.6.3.34, 7.2.2.r | ARCH_RS03755 and ARCH_RS03765 | -
Hypoxanthine ion-coupled transport | H+ [extracellular space] + HYXN [extracellular space] <-> H+ [cytosol] + HYXN [cytosol] | several | - | ARCH_RS08130 | -
Dipeptide transport via ABC system (gly-pro-L) | H2O [cytosol] + ATP [cytosol] + gly-pro-L [extracellular space] -> ADP [cytosol] + Phosphate [cytosol] + H+ [cytosol] + gly-pro-L [cytosol] | several | 3.A.1.5.- | ARCH_RS04895 or (ARCH_RS07250 and ARCH_RS00280) or (ARCH_RS00285 and ARCH_RS07245) or (ARCH_RS00270 and ARCH_RS07240) | -
sulfate transport in via proton symport | Sulfate [extracellular space] + H+ [extracellular space] <-> Sulfate [cytosol] + H+ [cytosol] | several | 2.A.53.-.- | ARCH_RS05260 | -
Gly-Leu ABC transporters | H2O [cytosol] + ATP [cytosol] + Gly-Leu [extracellular space] -> ADP [cytosol] + Phosphate [cytosol] + H+ [cytosol] + Gly-Leu [cytosol] | several | 3.A.1.5.- | ARCH_RS04895 or (ARCH_RS07250 and ARCH_RS00280) or (ARCH_RS00285 and ARCH_RS07245) or (ARCH_RS00270 and ARCH_RS07240) | -
ABC-type manganese permease complex | H2O [cytosol] + ATP [cytosol] + Mn2+ [extracellular space] -> ADP [cytosol] + Phosphate [cytosol] + Mn2+ [cytosol] + H+ [cytosol] | several | 3.6.3.35, 3.A.1.15.-, 7.2.2.c | ARCH_RS02465 and ARCH_RS05795 and ARCH_RS05790 and ARCH_RS00725 and ARCH_RS00735 and ARCH_RS00730 and ARCH_RS05800 | -
O2 transport via diffusion | O2 [extracellular space] <-> O2 [cytosol] | several | - | - | -
Dipeptide transport via ABC system (gly-glu) | H2O [cytosol] + ATP [cytosol] + gly-glu-L [extracellular space] -> ADP [cytosol] + Phosphate [cytosol] + H+ [cytosol] + gly-glu-L [cytosol] | several | - | ARCH_RS04895 or (ARCH_RS07250 and ARCH_RS00280) or (ARCH_RS00285 and ARCH_RS07245) or (ARCH_RS00270 and ARCH_RS07240) | -
L-valine transport in via proton symport | H+ [extracellular space] + L-Valine [extracellular space] <-> H+ [cytosol] + L-Valine [cytosol] | several | - | ARCH_RS05860 and ARCH_RS05855 and ARCH_RS05865 | -
oligopeptide-transporting ATPase | H2O [cytosol] + ATP [cytosol] + Ala-Gln [extracellular space] -> ADP [cytosol] + Phosphate [cytosol] + H+ [cytosol] + Ala-Gln [cytosol] | several | 3.6.3.23, 3.A.1.5.- | ARCH_RS04895 or (ARCH_RS07250 and ARCH_RS00280) or (ARCH_RS00285 and ARCH_RS07245) or (ARCH_RS00270 and ARCH_RS07240) | -
Uracil permease | H+ [extracellular space] + Uracil [extracellular space] <-> H+ [cytosol] + Uracil [cytosol] | several | 2.A.40.-.- | ARCH_RS08390 or ARCH_RS08310 | -
Dipeptide transport via ABC system (met-ala) | H2O [cytosol] + ATP [cytosol] + met-L-ala-L [extracellular space] -> ADP [cytosol] + Phosphate [cytosol] + H+ [cytosol] + met-L-ala-L [cytosol] | several | 3.A.1.5.- | ARCH_RS04895 or (ARCH_RS07250 and ARCH_RS00280) or (ARCH_RS00285 and ARCH_RS07245) or (ARCH_RS00270 and ARCH_RS07240) | -
Dipeptide transport via ABC system (gly-asn) | H2O [cytosol] + ATP [cytosol] + gly-asn-L [extracellular space] -> ADP [cytosol] + Phosphate [cytosol] + H+ [cytosol] + gly-asn-L [cytosol] | several | 3.A.1.5.- | ARCH_RS04895 or (ARCH_RS07250 and ARCH_RS00280) or (ARCH_RS00285 and ARCH_RS07245) or (ARCH_RS00270 and ARCH_RS07240) | -
oligopeptide-transporting ATPase | H2O [cytosol] + ATP [cytosol] + Ala-His [extracellular space] -> ADP [cytosol] + Phosphate [cytosol] + H+ [cytosol] + Ala-His [cytosol] | several | 3.6.3.23, 3.A.1.5.- | ARCH_RS04895 or (ARCH_RS07250 and ARCH_RS00280) or (ARCH_RS00285 and ARCH_RS07245) or (ARCH_RS00270 and ARCH_RS07240) | -
Myo-inositol transporter 1 | H+ [extracellular space] + L-Inositol [extracellular space] <-> H+ [cytosol] + L-Inositol [cytosol] | several | - | ARCH_RS00205 | -
CO2 transporter via diffusion | CO2 [extracellular space] <-> CO2 [cytosol] | several | - | - | -
Ammonia transport via diffusion | NH3 [extracellular space] -> NH3 [cytosol] | several | - | - | -
chlorideion transport out via diffusion | Cl- [extracellular space] -> Cl- [cytosol] | several | - | - | -
cobalt transport in/out via permease (no H+) | Co2+ [extracellular space] -> Co2+ [cytosol] | several | - | - | -
Copper transport via ABC system | H2O [cytosol] + ATP [cytosol] + Cu2+ [extracellular space] -> ADP [cytosol] + Phosphate [cytosol] + Cu2+ [cytosol] + H+ [cytosol] | several | - | ARCH_RS00675 | -
Copper-transporting ATPase | H2O [cytosol] + ATP [cytosol] + Cu2+ [cytosol] -> ADP [cytosol] + Phosphate [cytosol] + Cu2+ [extracellular space] + H+ [cytosol] | several | 3.6.3.-, 3.6.3.4, 3.A.3.-.- | ARCH_RS00675 | -